Methionine Metabolism in Alistipes obesi
Subsystem of EMBL GEMs Alistipes obesi, a genome-scale metabolic model of Alistipes obesi. It holds 9 reactions and 5 genes.
The model file names no subsystems; reactions are grouped by the subsystem or pathway that their identifiers have in BiGG, VMH, KEGG or MetaCyc, so a group may be only a fragment of its pathway.

1. Adenosylhomocysteinase (AHCi), EC 3.3.1.1
   S-Adenosyl-L-homocysteine + H2O ⇌ Adenosine + L-Homocysteine  (cytosol)
   Genes: WP_019130958.1

2. Methionine synthase (METS), EC 2.1.1.13
   5-Methyltetrahydrofolate + L-Homocysteine → H+ + L-Methionine + 5,6,7,8-Tetrahydrofolate  (cytosol)
   Genes: WP_019131335.1

3. Methionine adenosyltransferase (METAT), EC 2.5.1.6
   ATP + H2O + L-Methionine → S-Adenosyl-L-methionine + Phosphate + Diphosphate  (cytosol)
   Genes: WP_019129483.1

4. Methionine oxidation (spontaneous) (METOX1s)
   Hydrogen peroxide + L-Methionine → H2O + L-Methionine Sulfoxide  (cytosol)
   Genes: none (spontaneous)

5. L-methionine-S-oxide reductase (METSOXR1), EC 1.8.4.14
   L-Methionine Sulfoxide + Reduced thioredoxin → H2O + L-Methionine + Oxidized thioredoxin  (cytosol)
   Genes: WP_026075082.1

6. Methionine oxidation 2 (spontaneous) (METOX2s)
   Hydrogen peroxide + L-Methionine → H2O + L-methionine-R-sulfoxide  (cytosol)
   Genes: none (spontaneous)

7. L-methionine-R-sulfoxide reductase (METSOXR2), EC 1.8.4.14
   L-methionine-R-sulfoxide + Reduced thioredoxin → H2O + L-Methionine + Oxidized thioredoxin  (cytosol)
   Genes: WP_026075082.1

8. METS (METS_1), EC 2.1.1.13
   5-Methyltetrahydrofolate + L-Homocysteine → L-Methionine + 5,6,7,8-Tetrahydrofolate  (cytosol)
   Genes: WP_019131335.1

9. Cystathionine b-lyase (CYSTL), EC 4.4.1.8
   L-Cystathionine + H2O → L-Homocysteine + Ammonium + Pyruvate  (cytosol)
   Genes: WP_019131162.1

Genes: WP_019130958.1, WP_019131162.1, WP_019129483.1, WP_019131335.1, WP_026075082.1